Phenylalanine, tyrosine and tryptophan biosynthesis in an organism or community that the file does not name
Subsystem of SRR9205668.asm1 (Gibbons-Lab/2021_microbiome_course_data), a genome-scale metabolic model of an organism or community that the file does not name. It holds 3 reactions and 2 genes.
The model file names no subsystems; reactions are grouped by the subsystem or pathway that their identifiers have in BiGG, VMH, KEGG or MetaCyc, so a group may be only a fragment of its pathway.

1. ARNO
   L-Arogenate + Nicotinamide adenine dinucleotide → CO2 + H+ + Nicotinamide adenine dinucleotide - reduced + L-Tyrosine  (cytosol)
   Genes: k141_3_19

2. Quinate dehydrogenase  NADP (QUIDHy)
   Nicotinamide adenine dinucleotide phosphate + Quinate ⇌ 3-Dehydroquinate + H+ + Nicotinamide adenine dinucleotide phosphate - reduced  (cytosol)
   Genes: k141_57_40

3. Anthranilate synthase 2 (ANS2), EC 4.1.3.27
   Chorismate + Ammonium → Anthranilate + H2O + H+ + Pyruvate  (cytosol)

Genes: k141_3_19, k141_57_40